One subsystem of AGORA 1.03 Anaerobiospirillum succiniciproducens DSM 640001, a genome-scale metabolic model of Anaerobiospirillum succiniciproducens DSM 640001: 5 reactions and 5 genes.

reaction | equation | compartment | EC | gene rule | PMID
Cytidine Deaminase | Cytidine + H2O + H+ → Ammonium + Uridine | cytosol | 3.5.4.5 | g.207031.CDS.55 | -
DCMP Deaminase | dCMP + H2O + H+ ⇌ dUMP + Ammonium | cytosol | 3.5.4.12 | g.207031.CDS.822 | -
Deoxycytidine Deaminase | Deoxycytidine + H2O + H+ → Deoxyuridine + Ammonium | cytosol | 3.5.4.5 | g.207031.CDS.55 | -
DUTP Diphosphatase | dUTP + H2O → dUMP + H+ + Diphosphate | cytosol | 3.6.1.-, 3.6.1.23, 3.6.1.9 | g.207031.CDS.1702 or g.207031.CDS.479 | -
P1,P4-Bis(5-nucleosyl)-tetraphosphate nucleotidohydrolase | H2O + P1,P4-Bis(5-uridyl) tetraphosphate; UppppU ⇌ 2 H+ + UMP + UTP | cytosol | - | g.207031.CDS.365 | -

Subsystem: Pyrimidine catabolism